Arginine and proline metabolism in Bacillus thuringiensis
Subsystem of 1428.0 (lanl/friendlyNets), a genome-scale metabolic model of Bacillus thuringiensis. It holds 28 reactions and 78 genes.
The model file names no subsystems; reactions are grouped by the subsystem or pathway that their identifiers have in BiGG, VMH, KEGG or MetaCyc, so a group may be only a fragment of its pathway.

- 2,5-Dioxopentanoate + NH3 → 1-Pyrroline-4-hydroxy-2-carboxylate + H2O + H+ in the cytosol. 1-Pyrroline-4-hydroxy-2-carboxylate aminohydrolase (decyclizing) (EC 3.5.4.22), encoded by WP_001169451.1.
- H2O + L-Arginine → Citrulline + NH3 in the cytosol. L-Arginine iminohydrolase (EC 3.5.3.6), encoded by WP_000682331.1.
- FAD + L-Proline ⇌ 1-Pyrroline-5-carboxylate + FADH2 in the cytosol. Proline dehydrogenase (EC 1.5.99.8), encoded by WP_000436780.1.
- NADP + L-Proline ⇌ NADPH + 2 H+ + 1-Pyrroline-5-carboxylate in the cytosol. L-Proline:NADP+ 5-oxidoreductase (EC 1.5.1.2), encoded by WP_000956242.1 or WP_000360732.1 or WP_000027254.1 or WP_001041290.1 or WP_001020554.1.
- NAD + L-Proline ⇌ NADH + 2 H+ + 1-Pyrroline-5-carboxylate in the cytosol. L-Proline:NAD+ 5-oxidoreductase (EC 1.5.1.2), encoded by WP_000956242.1 or WP_000360732.1 or WP_000027254.1 or WP_001041290.1.
- D-Proline + O2 → 1-Pyrroline-2-carboxylate + H2O2 + H+ in the cytosol. D-Proline:oxygen oxidoreductase (deaminating) (EC 1.4.3.3), encoded by WP_001215272.1.
- 2-Oxoglutarate + N-Acetylornithine ⇌ 2-Acetamido-5-oxopentanoate + L-Glutamate in the cytosol. N2-Acetyl-L-ornithine:2-oxoglutarate aminotransferase (EC 2.6.1.11), encoded by WP_000200545.1.
- ATP + L-Glutamate → L-Glutamyl 5-phosphate + ADP in the cytosol. ATP:L-glutamate 5-phosphotransferase (EC 2.7.2.11), encoded by WP_000744738.1.
- NADPH + H+ + L-Glutamyl 5-phosphate → L-Glutamate5-semialdehyde + NADP + Phosphate in the cytosol. L-glutamate-5-semialdehyde:NADP+ 5-oxidoreductase (phosphorylating) (EC 1.2.1.41), encoded by WP_130055168.1.
- 2-Oxoglutarate + Ornithine ⇌ L-Glutamate + L-Glutamate5-semialdehyde in the cytosol. L-Ornithine:2-oxo-acid aminotransferase (EC 2.6.1.13), encoded by WP_000616660.1.
- Acetyl-CoA + L-Glutamate → N-Acetyl-L-glutamate + CoA + H+ in the cytosol. Acetyl-CoA:L-glutamate N-acetyltransferase (EC 2.3.1.1), encoded by WP_000598383.1 or WP_000503550.1 or WP_001181851.1 or WP_000221053.1 or WP_000617519.1 or WP_000736720.1 or WP_000402427.1 or WP_001164990.1 or WP_000214258.1 or WP_000634327.1 or WP_000009776.1 or WP_000207413.1 or WP_000680538.1 or WP_001102037.1 or WP_000178511.1 or WP_000620472.1 or WP_000185962.1 or WP_003309562.1 or WP_000393445.1 or WP_000803497.1 or WP_000706701.1 or WP_000990088.1 or WP_000636433.1 or WP_000615511.1 or WP_000967501.1 or WP_253265813.1 or WP_001139516.1 or WP_000759743.1 or WP_000288980.1 or WP_001068197.1 or WP_000512623.1 or WP_000276127.1 or WP_000898780.1 or WP_000523040.1 or WP_000405874.1 or WP_001068731.1 or WP_000914742.1 or WP_000431724.1 or WP_000351212.1 or WP_000584244.1 or WP_000686659.1 or WP_000027164.1 or WP_000354633.1 or WP_000581062.1 or WP_000601236.1 or WP_000233419.1 or WP_000571019.1 or WP_000351398.1.
- N-Acetylornithine + L-Glutamate ⇌ Ornithine + N-Acetyl-L-glutamate in the cytosol. N2-Acetyl-L-ornithine:L-glutamate N-acetyltransferase (EC 2.3.1.35), encoded by WP_000598383.1.
- Ornithine + Carbamoylphosphate → Phosphate + H+ + Citrulline in the cytosol. Carbamoyl-phosphate:L-ornithine carbamoyltransferase (EC 2.1.3.3), encoded by WP_000930283.1 or WP_000108861.1.
- ATP + N-Acetyl-L-glutamate ⇌ n-acetylglutamyl-phosphate + ADP in the cytosol. ATP:N-acetyl-L-glutamate 5-phosphotransferase (EC 2.7.2.8), encoded by WP_001286790.1.
- NADPH + H+ + n-acetylglutamyl-phosphate → NADP + Phosphate + 2-Acetamido-5-oxopentanoate in the cytosol. N-acetyl-L-glutamate-5-semialdehyde:NADP+ 5-oxidoreductase (phosphrylating) (EC 1.2.1.38), encoded by WP_000861239.1.
- H2O + NAD + L-Glutamate5-semialdehyde → NADH + L-Glutamate + 2 H+ in the cytosol. L-Glutamate 5-semialdehyde:NAD+ oxidoreductase (EC 1.2.1.88, 1.5.1.12), encoded by WP_000259555.1.
- L-Glutamate5-semialdehyde → H2O + H+ + 1-Pyrroline-5-carboxylate in the cytosol. L-glutamate 5-semialdehyde dehydratase (spontaneous), no gene assigned.
- 4-Guanidinobutanamide + H2O → 4-Guanidinobutanoate + NH3 in the cytosol. 4-Guanidinobutanamide amidohydrolase (EC 3.5.1.4), encoded by WP_002162505.1.
- L-Arginine + H+ → Agmatine + CO2 in the cytosol. L-arginine carboxy-lyase (agmatine-forming) (EC 4.1.1.19), encoded by WP_000084903.1.
- H2O + Agmatine → Urea + Putrescine in the cytosol. Agmatine amidinohydrolase (EC 3.5.3.11), encoded by WP_001209831.1.
- H2O + L-Arginine → Ornithine + Urea in the cytosol. L-Arginine amidinohydrolase (EC 3.5.3.1), encoded by WP_000711565.1.
- 4-Aminobutanal + H2O + NADP → NADPH + 2 H+ + GABA in the cytosol. 4-Aminobutyraldehyde:NAD+ oxidoreductase (EC 1.2.1.3), encoded by WP_000028385.1 or WP_130055187.1.
- O2 + 2-Oxoglutarate + L-Proline → CO2 + Succinate + trans-4-Hydroxy-L-proline in the cytosol. L-Proline,2-oxoglutarate:oxygen oxidoreductase (4-hydroxylating) (EC 1.14.11.2, 1.14.11.57), encoded by WP_000183866.1.
- trans-4-Hydroxy-L-proline ⇌ cis-4-Hydroxy-D-proline in the cytosol. trans-4-Hydroxy-L-proline 2-epimerase (EC 5.1.1.8), encoded by WP_253265804.1 or WP_253265803.1.
- O2 + cis-4-Hydroxy-D-proline → H2O2 + H+ + 1-Pyrroline-4-hydroxy-2-carboxylate in the cytosol. cis-4-Hydroxy-D-proline:oxygen oxidoreductase (deaminating) (EC 1.4.3.3), encoded by WP_001215272.1.
- H2O + NAD + 4-Aminobutanal → NADH + 2 H+ + GABA in the cytosol. 4-aminobutanal:NAD+ 1-oxidoreductase (EC 1.2.1.-, 1.2.1.19, 1.2.1.3), encoded by WP_000028385.1 or WP_130055187.1.
- Allophanate + H2O + 3 H+ → 2 CO2 + 2 NH3 in the cytosol. Urea-1-carboxylate amidohydrolase (EC 3.5.1.54), encoded by WP_000672262.1 and WP_000382228.1.
- NADPH + O2 + L-Arginine + H+ → H2O + NADP + N-(omega)-Hydroxyarginine in the cytosol. L-Arginine,NADPH:oxygen oxidoreductase (N-(omega)-hydroxyarginine-forming) (EC 1.14.13.39), encoded by WP_000005086.1.